# Sulfur cycle - Calycomorphotria hydatis
KEGG pathway chya01320
Organism: Calycomorphotria hydatis (Prokaryotes > Bacteria > Planctomycetota > Calycomorphotria)
Projected from a reference pathway through KEGG orthologs, so not all of it need apply to this organism.
Class: Pathway map

## Assimilatory sulfate reduction, sulfate => H2S (module M00176, complete in this genome)
1) Sulfate => Adenylyl sulfate. ATP + Sulfate <=> Diphosphate + Adenylyl sulfate (R00529, EC 2.7.7.4). Catalysed by sulfate adenylyltransferase: sat (V22_04830).
2) Adenylyl sulfate => 3'-Phosphoadenylyl sulfate. ATP + Adenylyl sulfate <=> ADP + 3'-Phosphoadenylyl sulfate (R00509, EC 2.7.1.25). Catalysed by adenylylsulfate kinase: cysC (V22_25800).
3) 3'-Phosphoadenylyl sulfate => Sulfite. Thioredoxin + 3'-Phosphoadenylyl sulfate <=> Thioredoxin disulfide + Sulfite + Adenosine 3',5'-bisphosphate (R02021, EC 1.8.4.8). Catalysed by phosphoadenosine phosphosulfate reductase: cysH (V22_03780).
4) Sulfite => Hydrogen sulfide. Hydrogen sulfide + 3 NADP+ + 3 H2O <=> Sulfite + 3 NADPH + 3 H+ (R00858, EC 1.8.1.2). Catalysed by sulfite reductase (NADPH) flavoprotein alpha-component: cysJ (V22_24470). Alternatively: Hydrogen sulfide + 6 Oxidized ferredoxin + 3 H2O <=> Sulfite + 6 Reduced ferredoxin + 6 H+ (R00859, EC 1.8.7.1). Catalysed by sulfite reductase (ferredoxin): sir_1 (V22_12050).

## Further reactions
- Hydrogen sulfide => L-Cysteine. O-Acetyl-L-serine + Hydrogen sulfide <=> L-Cysteine + Acetate (R00897, EC 2.5.1.47). Catalysed by cysteine synthase: cysK (V22_33650).

## Modules complete in this genome
- Cysteine biosynthesis, serine => cysteine (M00021)
- Assimilatory sulfate reduction, sulfate => H2S (M00176)
